O-Antigen repeat unit biosynthesis - Paenibacillus polymyxa M1
KEGG pathway ppo00542
Organism: Paenibacillus polymyxa M1 (Prokaryotes > Bacteria > Bacilli > Paenibacillus)
Genes are placed on KEGG's reference pathway by orthology. The organism may not use every step.
Class: Metabolism > Glycan biosynthesis and metabolism

O-antigen is a repetitive glycan polymer synthesized as the most variable part in the lipopolysaccharide (LPS) biosynthesis (map00541). Structural diversity of O-antigen repeat units results from genetic diversity as summarized here for completely sequenced Escherichia coli genomes, many of which are for pathogenic strains.

## Genes
tagO (PPM_4598): UDP-N-acetylglucosamine:undecaprenyl-P N-acetylglucosaminyl 1-P transferase [K02851; EC 2.7.8.33, 2.7.8.35]
